1282.4634 (emmamglass/Bacterial_Pathogens_GENRE_Database): Sulfur metabolism
Organism: Staphylococcus epidermidis
5 reactions and 9 genes.
The model file names no subsystems; reactions are grouped by the subsystem or pathway that their identifiers have in BiGG, VMH, KEGG or MetaCyc, so a group may be only a fragment of its pathway.
Gene identifiers with a prefix, such as sep:SE1379, appear to be sequence matches in KEGG and can belong to other species.

1. 3'-Phospho-5'-Adenylyl Sulfate 3'-Phosphohydrolase (rxn33222_c), EC 3.1.3.7
   H2O + 3-phosphoadenylylsulfate → Phosphate + APS  (cytosol)
   Genes: sep:SE1379 or pca:Pcar_1558 or aae:aq_1630

2. alkanesulfonate, reduced-FMN:oxygen oxidoreductase (rxn07204_c), EC 1.14.14.5
   Alkanesulfonate + FMNH2 + O2 ⇌ H2O + FMN + Sulfite + RCHO  (cytosol)
   Genes: pam:PANA_1376 or bbt:BBta_4737 or ava:Ava_2443

3. Phosphoadenylyl-Sulfate Reductase (Thioredoxin) (rxn33736_c), EC 1.8.4.8
   3-phosphoadenylylsulfate + trdrd ⇌ Adenosine 3-5-bisphosphate + H+ + Sulfite + trdox  (cytosol)
   Genes: sep:SE2181

4. thiosulfate:6-decylubiquinone oxidoreductase (rxn04961_c), EC 1.8.5.2
   Decylubiquinone + 2 H2S2O3 ⇌ Decylubiquinol + Tetrathionate  (cytosol)
   Genes: ser:SERP0366

5. L-Homocysteine Hydrogen-Sulfide-Lyase (Deaminating; 2-Oxobutanoate-Forming) (rxn00949_c), EC 4.4.1.2
   H2O + Homocysteine → NH3 + H+ + 2-Oxobutyrate + H2S  (cytosol)
   Genes: ser:SERP0095

Genes: sep:SE1379, pca:Pcar_1558, aae:aq_1630, pam:PANA_1376, bbt:BBta_4737, ava:Ava_2443, ser:SERP0366, ser:SERP0095, sep:SE2181